Terpenoid backbone biosynthesis in Lacticaseibacillus casei BL23
Subsystem of Lactobacillus casei BL23 (Tjmoutinho/Lactobacillus), a genome-scale metabolic model of Lacticaseibacillus casei BL23. It holds 9 reactions and 10 genes.
The model file names no subsystems; reactions are grouped by the subsystem or pathway that their identifiers have in BiGG, VMH, KEGG or MetaCyc, so a group may be only a fragment of its pathway.

reaction | equation | compartment | EC | gene rule | PMID
rxn01607_c: ATP:(R)-mevalonate 5-phosphotransferase | ATP + Mevalonic acid <-> ADP + H+ + 5-phosphomevalonate | cytosol | 2.7.1.36 | 543734_._4_._peg_._1620 | -
rxn02322_c: ATP:(R)-5-phosphomevalonate phosphotransferase | ATP + H+ + 5-phosphomevalonate <-> ADP + 5-diphosphomevalonate | cytosol | 2.7.4.2 | 543734_._4_._peg_._1175 | -
rxn00829_c: ATP:(R)-5-diphosphomevalonate carboxy-lyase (adding ATP; isopentenyl-diphosphate-forming) | ATP + 5-diphosphomevalonate -> ADP + Phosphate + CO2 + Isopentenyldiphosphate | cytosol | 4.1.1.33 | 543734_._4_._peg_._1621 | -
rxn01486_c: trans,trans-Farnesyl-diphosphate:isopentenyl-diphosphate farnesyltranstransferase | Isopentenyldiphosphate + Farnesyldiphosphate -> PPi + H+ + Geranylgeranyl diphosphate | cytosol | 2.5.1.29 | (543734_._4_._peg_._2235 or 543734_._4_._peg_._2370) or 543734_._4_._peg_._2369 | -
rxn00830_c: Isopentenyl-diphosphate delta3-delta2-isomerase | Isopentenyldiphosphate <-> DMAPP | cytosol | 5.3.3.2 | 543734_._4_._peg_._1622 | -
rxn01213_c: Dimethylallyl-diphosphate:isopentenyl-diphosphate | Isopentenyldiphosphate + DMAPP -> PPi + H+ + Geranyldiphosphate | cytosol | 2.5.1.1 | 543734_._4_._peg_._1759 | -
rxn01466_c: Geranyl-diphosphate:isopentenyl-diphosphate geranyltrans-transferase | Isopentenyldiphosphate + Geranyldiphosphate -> PPi + H+ + Farnesyldiphosphate | cytosol | 2.5.1.10 | 543734_._4_._peg_._1759 or 543734_._4_._peg_._1759 | -
rxn09345_c: Undecaprenyl diphosphate synthase | 8 Isopentenyldiphosphate + Farnesyldiphosphate <-> 8 PPi + 8 H+ + Bactoprenyl diphosphate | cytosol | 2.5.1.31 | 543734_._4_._peg_._1702 | -
rxn01500_c: (R)-Mevalonate:NAD+ oxidoreductase (CoA-acetylating) | 2 NAD + CoA + Mevalonic acid <-> 2 NADH + 2 H+ + HMG-CoA | cytosol | 1.1.1.88 | 543734_._4_._peg_._1907 | -